Galactose metabolism in Odoribacter laneus YIT 12061
Subsystem of EMBL GEMs Odoribacter laneus YIT 12061, a genome-scale metabolic model of Odoribacter laneus YIT 12061. It holds 4 reactions and 2 genes.
The model file names no subsystems; reactions are grouped by the subsystem or pathway that their identifiers have in BiGG, VMH, KEGG or MetaCyc, so a group may be only a fragment of its pathway.

reaction | equation | compartment | EC | gene rule | PMID
Galactose 1 phosphate uridylyltransferase | Alpha-D-Galactose 1-phosphate + H+ + UTP <=> Diphosphate + UDPgalactose | cytosol | 2.7.7.64 | - | -
Raffinose galactohydrolase | H2O + Raffinose => D-Galactose + Sucrose | cytosol | 3.2.1.22 | HMPREF9449_RS06345 [WP_009136422_1] | -
Beta-glucuronidase (tryptophanyl) | H2O + Tryptophanyl-beta-D-glucuronide => D-Glucuronate + H+ + L-Tryptophan | cytosol | - | HMPREF9449_RS07970 [WP_009136745_1] | -
Glucuronosyltransferase (tryptophanyl) | L-Tryptophan + UDP-D-glucuronate <=> UDP + Tryptophanyl-beta-D-glucuronide | cytosol | - | - | -